A KEGG organism pathway
Organism: Marinobacter sp. CP1 (Prokaryotes > Bacteria > other Gammaproteobacteria > Marinobacter)
Projected from a reference pathway through KEGG orthologs, so not all of it need apply to this organism.
Only part of this genome's gene assignments is listed here.

[Reactions]
  Acrylic acid => Propenoyl-CoA. Acetyl-CoA + Acrylic acid <=> Acetate + Propenoyl-CoA (R05509, EC 2.8.3.12). Catalysed by glutaconate CoA-transferase, subunit A: ACP86_11955; glutaconate CoA-transferase, subunit B: ACP86_11950.
  Acrylamide => Acrylic acid. Acrylic acid + Ammonia <=> Acrylamide + H2O (R05551, EC 3.5.1.4). Catalysed by amidase: amiE (ACP86_08680), ACP86_10225, ACP86_16085.
  Phenylacetaldehyde => Phenylacetic acid. Phenylacetaldehyde + NAD+ + H2O <=> Phenylacetic acid + NADH + H+ (R02536, EC 1.2.1.39). Catalysed by phenylacetaldehyde dehydrogenase: ACP86_11845.
  2-Phenylacetamide => Phenylacetic acid. 2-Phenylacetamide + H2O <=> Phenylacetic acid + Ammonia (R02540, EC 3.5.1.4). Catalysed by amidase: amiE, ACP86_10225, ACP86_16085.

This pathway is Styrene degradation - Marinobacter sp. CP1.
KEGG pathway mari00643
Class: Metabolism > Xenobiotics biodegradation and metabolism
